One subsystem of SRR9219860.asm1 (Gibbons-Lab/2021_microbiome_course_data), a genome-scale metabolic model of an organism or community that the file does not name: 25 reactions and 37 genes.
The model file names no subsystems; reactions are grouped by the subsystem or pathway that their identifiers have in BiGG, VMH, KEGG or MetaCyc, so a group may be only a fragment of its pathway.

1. 3-hydroxyisobutyryl-CoA hydrolase, EC 3.1.2.4
   (S)-3-Hydroxyisobutyryl-CoA + H2O → 3-Hydroxy-2-methylpropanoate + CoA + H+  (cytosol)
   Genes: k141_2102_2

2. 3-hydroxyisobutyrate dehydrogenase, EC 1.1.1.35
   3-Hydroxy-2-methylpropanoate + NAD+ → H+ + (S)-Methylmalonate semialdehyde + NADH  (cytosol)
   Genes: k141_1056_508

3. L 3 aminoisobutyrate transaminase
   L-Alanine + (S)-Methylmalonate semialdehyde ⇌ L-3-Amino-isobutanoate + Pyruvate  (cytosol)
   Genes: k141_1592_231

4. 2-aceto-2-hydroxybutanoate synthase, EC 2.2.1.6
   2-Oxobutanoate + H+ + Pyruvate → (S)-2-Aceto-2-hydroxybutanoate + CO2  (cytosol)
   Genes: k141_1825_255 or k141_1825_256 or k141_2235_1 or k141_343_30 or (k141_148_84 and k141_148_85) or (k141_1825_255 and k141_1825_256) or (k141_1825_256 and k141_2208_109) or (k141_1825_256 and k141_2235_1) or (k141_1825_256 and k141_343_30) or (k141_343_29 and k141_343_30)

5. Ketol-acid reductoisomerase (2-Acetolactate), EC 1.1.1.86
   (S)-2-Aceto-2-hydroxybutanoate + H+ + NADPH ⇌ (R)-2,3-Dihydroxy-3-methylpentanoate + NADP+  (cytosol)
   Genes: k141_343_24

6. Dihydroxy-acid dehydratase (2,3-dihydroxy-3-methylpentanoate), EC 4.2.1.9
   (R)-2,3-Dihydroxy-3-methylpentanoate → (S)-3-Methyl-2-oxopentanoate + H2O  (cytosol)
   Genes: k141_343_27 or k141_624_117

7. Isoleucine transaminase, EC 2.6.1.42
   2-Oxoglutarate + L-Isoleucine ⇌ (S)-3-Methyl-2-oxopentanoate + L-Glutamate  (cytosol)
   Genes: k141_134_1 or k141_1589_70 or k141_343_28

8. Leucine transaminase, EC 2.6.1.42, 2.6.1.6, 2.6.1.67
   2-Oxoglutarate + L-Leucine ⇌ 4-Methyl-2-oxopentanoate + L-Glutamate  (cytosol)
   Genes: k141_134_1 or k141_1589_70 or k141_343_28

9. Leucine transaminase (irreversible), EC 2.6.1.42, 2.6.1.6, 2.6.1.67
   4-Methyl-2-oxopentanoate + L-Glutamate → 2-Oxoglutarate + L-Leucine  (cytosol)
   Genes: k141_244_48 or k141_343_28

10. Valine transaminase, EC 2.6.1.42, 2.6.1.6
   2-Oxoglutarate + L-Valine ⇌ 3-Methyl-2-oxobutanoate + L-Glutamate  (cytosol)
   Genes: k141_134_1 or k141_1589_70 or k141_343_28

11. 2-isopropylmalate synthase, EC 2.3.3.13
   3-Methyl-2-oxobutanoate + Acetyl-CoA + H2O → 3-Carboxy-3-hydroxy-4-methylpentanoate + CoA + H+  (cytosol)
   Genes: k141_1825_253

12. 2-isopropylmalate hydratase, EC 4.2.1.33
   2-Isopropylmaleate + H2O ⇌ 3-Carboxy-3-hydroxy-4-methylpentanoate  (cytosol)
   Genes: k141_1166_2 or k141_1825_250 or k141_1825_251 or (k141_1166_2 and k141_1825_251) or (k141_1825_250 and k141_1825_251)

13. Valine-pyruvate aminotransferase, EC 2.6.1.66
   3-Methyl-2-oxobutanoate + L-Alanine ⇌ Pyruvate + L-Valine  (cytosol)
   Genes: k141_2568_2 or k141_713_113

14. Acetolactate synthase, EC 2.2.1.6
   H+ + 2 Pyruvate → (S)-2-Acetolactate + CO2  (cytosol)
   Genes: k141_1825_255 or k141_1825_256 or k141_2208_109 or k141_2235_1 or k141_343_26 or k141_343_30 or (k141_148_84 and k141_148_85) or (k141_1825_255 and k141_1825_256) or (k141_1825_256 and k141_2235_1) or (k141_1825_256 and k141_343_30) or (k141_343_29 and k141_343_30)

15. Ketol-acid reductoisomerase (2,3-dihydroxy-3-methylbutanoate), EC 1.1.1.383, 1.1.1.86
   (R)-2,3-Dihydroxy-3-methylbutanoate + NADP+ ⇌ (S)-2-Acetolactate + H+ + NADPH  (cytosol)
   Genes: k141_343_24

16. Acyl CoA dehydrogenase  isobutyryl CoA, EC 1.3.99.2
   2 Isobutyryl-CoA + O2 → 2 2-Methylprop-2-enoyl-CoA + 2 H2O  (cytosol)
   Genes: k141_2172_1

17. Dihydroxy-acid dehydratase (2,3-dihydroxy-3-methylbutanoate), EC 4.2.1.9
   (R)-2,3-Dihydroxy-3-methylbutanoate → 3-Methyl-2-oxobutanoate + H2O  (cytosol)
   Genes: k141_343_27 or k141_624_117

18. IBHH
   2 methylbutyraldehyde + NADH ⇌ H+ + Isobutanol + NAD+  (cytosol)
   Genes: k141_360_74 or k141_713_95

19. 3-isopropylmalate dehydrogenase, EC 1.1.1.85
   3-Carboxy-2-hydroxy-4-methylpentanoate + NAD+ → 3-Carboxy-4-methyl-2-oxopentanoate + H+ + NADH  (cytosol)
   Genes: k141_1589_110 or k141_1825_252 or k141_624_171

20. 2-Oxo-4-methyl-3-carboxypentanoate decarboxylation, EC 1.1.1.85
   3-Carboxy-4-methyl-2-oxopentanoate + H+ → 4-Methyl-2-oxopentanoate + CO2  (cytosol)
   Genes: k141_134_1 or k141_1589_110 or k141_1825_252 (can also be spontaneous)

21. 3-isopropylmalate dehydratase, EC 4.2.1.33
   3-Carboxy-2-hydroxy-4-methylpentanoate ⇌ 2-Isopropylmaleate + H2O  (cytosol)
   Genes: k141_1166_2 or k141_1825_251 or (k141_1166_2 and k141_1825_251) or (k141_1825_250 and k141_1825_251)

22. Isovaleryl CoA synthetase
   3-Methylbutanoic acid + ATP + CoA → AMP + Isovaleryl-CoA + Diphosphate  (cytosol)
   Genes: k141_624_267

23. Methylmalonate semialdehyde dehydrogenase, EC 1.2.1.27
   2-Methyl-3-oxopropanoate + CoA + NAD+ → CO2 + NADH + Propanoyl-CoA  (cytosol)
   Genes: k141_2208_188

24. L-threonine deaminase, EC 4.3.1.19
   L-Threonine → 2-Oxobutanoate + Ammonium  (cytosol)
   Genes: k141_1056_143 or k141_1056_502 or k141_1825_255 or k141_1825_256 or k141_2212_2 or k141_343_26 or k141_624_157

25. Isoleucine biosynthesi step i
   2-Oxobutanoate + Hydroxy ethyl Thiamin diphosphate → (S)-2-Aceto-2-hydroxybutanoate + Thiamine diphosphate  (cytosol)
   Genes: (k141_148_84 and k141_148_85) or (k141_1825_255 and k141_1825_256) or (k141_343_29 and k141_343_30)

Genes: k141_1592_231, k141_2102_2, k141_1825_255, k141_1825_256, k141_2235_1, k141_343_30, k141_148_84, k141_148_85, k141_2208_109, k141_343_29, k141_343_26, k141_2172_1, k141_343_27, k141_624_117, k141_1056_508, k141_360_74, k141_713_95, k141_134_1, k141_1589_70, k141_343_28, k141_1589_110, k141_1825_252, k141_624_171, k141_1166_2, k141_1825_251, k141_1825_250, k141_1825_253, k141_624_267, k141_343_24, k141_244_48, k141_2208_188, k141_1056_143, k141_1056_502, k141_2212_2, k141_624_157, k141_2568_2, k141_713_113

Subsystem: Valine, leucine, and isoleucine metabolism